2702.424 (emmamglass/bacterialvaginosis_interactions): Riboflavin metabolism
Organism: Gardnerella vaginalis
4 reactions and 3 genes.
The model file names no subsystems; reactions are grouped by the subsystem or pathway that their identifiers have in BiGG, VMH, KEGG or MetaCyc, so a group may be only a fragment of its pathway.
Identifiers like sbr:SY1_23010 are KEGG genes, often of other species, which seem to stand in for this genome's matching genes.

1. ATP:riboflavin 5'-phosphotransferase (rxn32424_c), EC 2.7.1.26
   Riboflavin + ATP <-> FMN + ADP  (cytosol)
   Genes: sbr:SY1_23010 or gva:HMPREF0424_0288

2. ATP:FMN adenylyltransferase (rxn33129_c), EC 2.7.7.2
   ATP + FMN -> FAD + PPi  (cytosol)
   Genes: sbr:SY1_23010 or gva:HMPREF0424_0288

3. 5-amino-6-(5-phosphoribitylamino)uracil phosphatase (rxn31834_c), EC 3.1.3.-, 3.1.3.104
   5-Amino-6--5-phosphoribitylaminouracil + H2O -> 4--1-D-Ribitylamino-5-aminouracil + Phosphate  (cytosol)
   Genes: vhl:BME96_04585

4. FAD nucleotidohydrolase (rxn00121_c), EC 3.6.1.18, 3.6.1.9
   FAD + H2O -> FMN + AMP + 2 H+  (cytosol)